Cardiolipin Biosynthesis CL(a-15:0/16:0/18:0/i-21:0) (SMP0234934)

Organism: Homo sapiens
Category: Metabolite Pathway / Metabolic

Summary
Cardiolipin (CL) is an important component of the inner mitochondrial membrane where it constitutes about 20% of the total lipid composition. It is essential for the optimal function of numerous enzymes that are involved in mitochondrial energy metabolism (Wikipedia). Cardiolipin biosynthesis occurs mainly in the mitochondria, but there also exists an alternative synthesis route for CDP-diacylglycerol that takes place in the endoplasmic reticulum. This second route may supplement this pathway. All membrane-localized enzymes are coloured dark green in the image. First, dihydroxyacetone phosphate (or glycerone phosphate) from glycolysis is used by the cytosolic enzyme glycerol-3-phosphate dehydrogenase [NAD(+)] to synthesize sn-glycerol 3-phosphate. Second, the mitochondrial outer membrane enzyme glycerol-3-phosphate acyltransferase esterifies an acyl-group to the sn-1 position of sn-glycerol 3-phosphate to form 1-acyl-sn-glycerol 3-phosphate (lysophosphatidic acid or LPA). Third, the enzyme 1-acyl-sn-glycerol-3-phosphate acyltransferase converts LPA into phosphatidic acid (PA or 1,2-diacyl-sn-glycerol 3-phosphate) by esterifying an acyl-group to the sn-2 position of the glycerol backbone. PA is then transferred to the inner mitochondrial membrane to continue cardiolipin synthesis. Fourth, magnesium-dependent phosphatidate cytidylyltransferase catalyzes the conversion of PA into CDP-diacylglycerol. Fifth, CDP-diacylglycerol--glycerol-3-phosphate 3-phosphatidyltransferase synthesizes phosphatidylglycerophosphate (PGP). Sixth, phosphatidylglycerophosphatase and protein-tyrosine phosphatase dephosphorylates PGP to form phosphatidylglycerol (PG). Last, cardiolipin synthase catalyzes the synthesis of cardiolipin by transferring a phosphatidyl group from a second CDP-diacylglycerol to PG. It requires a divalent metal cation cofactor.

Reactions among these elements
1. Dihydroxyacetone phosphate + NADH => Glycerol 3-phosphate + NAD; catalysed by Glycerol-3-phosphate dehydrogenase [NAD(+)], cytoplasmic (GPD1)

Proteins
Glycerol-3-phosphate dehydrogenase [NAD(+)], cytoplasmic (GPD1, P21695); 1-Acyl-sn-glycerol-3-phosphate acyltransferase epsilon (AGPAT5, Q9NUQ2); Phosphatidate cytidylyltransferase 2 (CDS2, O95674); CDP-diacylglycerol--glycerol-3-phosphate 3-phosphatidyltransferase, mitochondrial (PGS1, Q32NB8); Phosphatidylglycerophosphatase and protein-tyrosine phosphatase 1 (PTPMT1, Q8WUK0); Cardiolipin synthase (CRLS1, Q9UJA2); Glycerol-3-phosphate acyltransferase

Genes in the diagram
GPAM

Metabolites
Anteisopentadecanoyl-CoA; Coenzyme A; Cytidine monophosphate; Cytidine triphosphate; Dihydroxyacetone phosphate; Glycerol 3-phosphate; Hydrogen Ion; NAD; NADH; PG(16:0/16:0); Phosphate; Pyrophosphate; Water

References
PMID 16678169, PMID 21173190, PMID 22409430, PMID 16460752, PMID 24549054, PMID 7772607, PMID 14702039, PMID 17974005